One subsystem of AGORA2 Bacillus cereus BAG1X2 1, a genome-scale metabolic model of Bacillus cereus BAG1X2 1, version 2.01: 21 reactions and 28 genes.

reaction | equation | compartment | EC | gene rule | PMID
ATP:2-deoxy-5-hydroxymethylcytidine-5-diphosphate phosphotransferase | 2-Deoxy-5-hydroxymethylcytidine-5-diphosphate + ATP <=> 2-Deoxy-5-hydroxymethylcytidine-5-triphosphate + ADP | cytosol | - | WP_016082260.1 | -
Cytosine Deaminase | cytosine + H2O + H+ => Ammonium + uracil | cytosol | 3.5.4.1 | ICI_RS21510 | -
Pyrimidine-Nucleoside Phosphorylase (Uracil) | phosphate + Uridine <=> alpha-D-Ribose 1-phosphate + uracil | cytosol | 2.4.2.2, 2.4.2.3 | WP_001983022.1 or WP_016080382.1 or ICI_RS19495 or ICI_RS08370 | -
pyrimidine nucleoside phosphorylase cytosine | cytosine + alpha-D-Ribose 1-phosphate <=> Cytidine + phosphate | cytosol | 2.4.2.2 | ICI_RS19495 or ICI_RS08370 or WP_001983022.1 or WP_016080382.1 | -
Cytidine Deaminase | Cytidine + H2O + H+ => Ammonium + Uridine | cytosol | 3.5.4.5 | (ICI_RS20565 or WP_000358540.1 or WP_001086285.1 or ICI_RS08375) or ICI_RS19970 | -
dCTP aminohydrolase (dUMP-forming) | dCTP + 2 H2O => dUMP + Ammonium + Diphosphate | cytosol | - | WP_001086285.1 or WP_000358540.1 or ICI_RS08375 or ICI_RS20565 | -
5-Nucleotidase (dUMP) | dUMP + H2O => Deoxyuridine + phosphate | cytosol | 3.1.3.5, 3.1.3.89 | ICI_RS19570 or ICI_RS14580 | -
NAD dependent dihydoorotic acid dehydrogenase | (S)-dihydroorotate + NAD+ => H+ + NADH + Orotate | cytosol | - | 1053173.3.3779_11.peg or 1053173.3.3780_10.peg | -
Dihydropyrimidinase (5, 6-Dihydrouracil) | 5,6-dihydrouracil + H2O => N-carbamoyl-beta-alaninate + H+ | cytosol | 3.5.2.2 | ICI_RS16040 or ICI_RS10205 or ICI_RS14865 | -
DUTP Diphosphatase | dUTP + H2O => dUMP + H+ + Diphosphate | cytosol | 3.6.1.-, 3.6.1.23, 3.6.1.9 | WP_016081416.1 or WP_000796253.1 or ICI_RS12640 or ICI_RS06155 or WP_016081353.1 or ICI_RS02855 | -
5-Methylcytosine aminohydrolase | 5-Methylcytosine + H2O + H+ => Ammonium + Thymine | cytosol | 3.5.4.1 | ICI_RS21510 | -
5, 6-Dihydrothymine:NAD+ Oxidoreductase | H+ + NADH + Thymine => 5,6-dihydrothymine + NAD+ | cytosol | 1.3.1.1 | WP_016081177.1 or ICI_RS13870 | -
Dihydropyrimidinase (Dihydrothymine) | 5,6-dihydrothymine + H2O => 3-Ureidoisobutyrate + H+ | cytosol | 3.5.2.2 | ICI_RS10205 or ICI_RS16040 or ICI_RS14865 | -
5-Nucleotidase (UMP) | H2O + UMP => phosphate + Uridine | cytosol | 3.1.3.5 | ICI_RS19570 or ICI_RS14580 | -
5-Nucleotidase (CMP) | CMP + H2O => Cytidine + phosphate | cytosol | 3.1.3.5, 3.1.3.91 | ICI_RS19570 or ICI_RS14580 | -
5-Nucleotidase (dTMP) | dTMP + H2O => phosphate + Thymidine | cytosol | 3.1.3.35, 3.1.3.5, 3.1.3.89 | ICI_RS14580 or ICI_RS19570 | -
5, 6-Dihydrouracil:NAD+ Oxidoreductase | 5,6-dihydrouracil + NAD+ => H+ + NADH + uracil | cytosol | 1.3.1.1 | ICI_RS13870 or WP_016081177.1 | -
dCMP deaminase irreversible | dCMP + H2O + H+ => dUMP + Ammonium | cytosol | - | ICI_RS20690 | -
Deoxycytidine Deaminase | Deoxycytidine + H2O + H+ => Deoxyuridine + Ammonium | cytosol | 3.5.4.5 | (ICI_RS08375 or WP_000358540.1 or WP_001086285.1 or ICI_RS20565) or ICI_RS19970 | -
5-Nucleotidase (dCMP) | dCMP + H2O => Deoxycytidine + phosphate | cytosol | 3.1.3.5, 3.1.3.89 | ICI_RS14580 or ICI_RS19570 | -
ATP:Deoxycitidine 5-Phosphotransferase | ATP + Deoxycytidine => ADP + dCMP + H+ | cytosol | 2.7.1.74 | WP_001053585.1 | -

Genes: WP_016082260.1, ICI_RS21510, ICI_RS20565, WP_000358540.1, WP_001086285.1, ICI_RS08375, ICI_RS19970, ICI_RS20690, 1053173.3.3779_11.peg, 1053173.3.3780_10.peg, ICI_RS16040, ICI_RS10205, ICI_RS14865, WP_016081416.1, WP_000796253.1, ICI_RS12640, ICI_RS06155, WP_016081353.1, ICI_RS02855, ICI_RS19570, ICI_RS14580, ICI_RS19495, ICI_RS08370, WP_001983022.1, WP_016080382.1, ICI_RS13870, WP_016081177.1, WP_001053585.1

Subsystem: Pyrimidine catabolism